Streptomycin biosynthesis in Limosilactobacillus reuteri CF48-3A
Subsystem of Lactobacillus reuteri CF48-3A (Tjmoutinho/Lactobacillus), a genome-scale metabolic model of Limosilactobacillus reuteri CF48-3A. It holds 7 reactions and 13 genes.
The model file names no subsystems; reactions are grouped by the subsystem or pathway that their identifiers have in BiGG, VMH, KEGG or MetaCyc, so a group may be only a fragment of its pathway.

1. dTTP:alpha-D-glucose-1-phosphate thymidylyltransferase, EC 2.7.7.24
   Glucose-1-phosphate + TTP <=> PPi + dTDPglucose  (cytosol)
   Genes: 525341_._3_._peg_._616

2. dTDPglucose 4,6-hydro-lyase, EC 4.2.1.46
   dTDPglucose => H2O + dTDP-4-oxo-6-deoxy-D-glucose  (cytosol)
   Genes: 525341_._3_._peg_._1255 or 525341_._3_._peg_._1256 or 525341_._3_._peg_._613 or 525341_._3_._peg_._614

3. dTDP-4-dehydro-6-deoxy-D-glucose 3,5-epimerase, EC 5.1.3.13
   dTDP-4-oxo-6-deoxy-D-glucose <=> dTDP-4-oxo-L-rhamnose  (cytosol)
   Genes: 525341_._3_._peg_._615

4. dTDP-6-deoxy-L-mannose:NADP+ 4-oxidoreductase, EC 1.1.1.133
   NADP + dTDP-rhamnose <=> NADPH + H+ + dTDP-4-oxo-L-rhamnose  (cytosol)
   Genes: (525341_._3_._peg_._1257 or 525341_._3_._peg_._1259 or 525341_._3_._peg_._612) or (525341_._3_._peg_._1257 or 525341_._3_._peg_._1259 or 525341_._3_._peg_._612)

5. 1D-myo-Inositol 3-phosphate phosphohydrolase, EC 3.1.3.25
   H2O + Inositol 3-phosphate => Phosphate + L-Inositol  (cytosol)
   Genes: 525341_._3_._peg_._1024

6. ATP:streptomycin 6-phosphotransferase, EC 2.7.1.72
   ATP + Streptomycin <=> ADP + Streptomycin 6-phosphate  (cytosol)
   Genes: 525341_._3_._peg_._1848 or 525341_._3_._peg_._767

7. ATP:D-glucose 6-phosphotransferase, EC 2.7.1.1, 2.7.1.2
   ATP + D-Glucose <=> ADP + H+ + D-glucose-6-phosphate  (cytosol)
   Genes: 525341_._3_._peg_._1832